A KEGG organism pathway
Organism: Alicyclobacillus acidocaldarius subsp. acidocaldarius Tc-4-1 (Prokaryotes > Bacteria > Bacilli > Alicyclobacillus)
Projected from a reference pathway through KEGG orthologs, so not all of it need apply to this organism.

[Interactions and regulation (reference wiring, genes placed by orthology)]
* Sulfate/Thiosulfate is linked to the complex of TC41_3191 [cysA] + cysW (relation type not given).
* Orthophosphate is linked to the complex of pstB + pstA + pstC + pstS (relation type not given).
* Molybdate/Tungstate is linked to the complex of cysT + TC41_2367 [wtpA] (relation type not given).
* Fe3+ is linked to the complex of afuC + TC41_0052 [afuB] + afuA (relation type not given).
* Maltose/Maltodextrin is linked to msmX (relation type not given).
* Galactose oligosaccharide/Cyclomaltodextrin/Maltodextrin is linked to the complex of msmX + malG + malF + malE (relation type not given).
* Melibiose/Raffinose/Isomaltotriose is linked to the complex of msmX + TC41_2928 [msmG] + TC41_2930 [msmF]/TC41_2929 [msmF] + msmE (relation type not given).
* Lactose/L-Arabinose is linked to the complex of TC41_1108 [lacG] + lacF + lacE (relation type not given).
* Mannitol/D-Sorbitol is linked to msmX (relation type not given).
* Sucrose/Maltose/alpha,alpha-Trehalose is linked to msmX (relation type not given).
* Oligopeptide is linked to the complex of TC41_2762 [oppF] + TC41_2763 [oppD] + TC41_2764 [oppC] + TC41_2765 [oppB] + TC41_2766 [oppA] (relation type not given).
* alpha,alpha-Trehalose/Maltose is linked to the complex of TC41_2361 [thuG] + TC41_2363 [thuF] + TC41_2364 [thuE] (relation type not given).
* Cellobiose is linked to msmX (relation type not given).
* alpha-1,5-L-Arabinobiose/alpha-1,5-L-Arabinotriose/alpha-1,5-L-Arabinotetraose is linked to msmX (relation type not given).
* Chitobiose is linked to msmX (relation type not given).
* D-Glucose/D-Mannose is linked to the complex of msmX + TC41_2588 [gtsA] (relation type not given).
* Adenosine/Inosine/Uridine is linked to the complex of bmpA + TC41_0042 [nupC] + TC41_0044 [nupA] + TC41_0043 [nupB] (relation type not given).
* D-Xylose is linked to the complex of TC41_0340 [xylG] + xylH + xylF (relation type not given).
* AI-2/D-Ribose/D-Xylose is linked to the complex of rbsA/TC41_0678 [rbsA] + rbsC + rbsB (relation type not given).
* Biotin is linked to TC41_0307 [bioY] (relation type not given).
* Biotin is linked to the complex of TC41_0305 [ecfT] + TC41_0306 [ecfA1] + TC41_0307 [bioY] (relation type not given).
* sn-Glycerol 3-phosphate is linked to the complex of ugpE + TC41_0097 [ugpA] + ugpB (relation type not given).

[Genes]
* cysW (TC41_3193): binding-protein-dependent transport systems inner membrane component [K02047]
* TC41_3191: ABC transporter related protein [K02045; EC 7.3.2.3]
* TC41_2367: ABC-type molybdate transport system periplasmic component-like protein [K15495]
* cysT (TC41_2368): binding-protein-dependent transport systems inner membrane component [K15496]
* afuA (TC41_0053): extracellular solute-binding protein family 1 [K02012]
* TC41_0052: binding-protein-dependent transport systems inner membrane component [K02011]
* afuC (TC41_0051): ABC transporter related protein [K02010; EC 7.2.2.7]
* msmX (TC41_2261): ABC transporter related protein [K10112; EC 7.5.2.-]
* malE (TC41_3216): maltose binding protein [K15770]
* malF (TC41_3215): binding-protein-dependent transport systems inner membrane component [K15771]
* malG (TC41_3214): binding-protein-dependent transport systems inner membrane component [K15772]
* msmE (TC41_2931): solute-binding protein [K10117]
* TC41_2930: binding-protein-dependent transport systems inner membrane component [K10118]
* TC41_2929: hypothetical protein [K10118]
* TC41_2928: sugar ABC superfamily ATP binding cassette transporter, membrane protein [K10119]
* lacE (TC41_1106): extracellular solute-binding protein family 1 [K10188]
* lacF (TC41_1107): binding-protein-dependent transport systems inner membrane component [K10189]
* TC41_1108: binding-protein-dependent transport systems inner membrane component [K10190]
* TC41_2364: extracellular solute-binding protein family 1 [K10236]
* TC41_2363: binding-protein-dependent transport systems inner membrane component [K10237]
* TC41_2361: binding-protein-dependent transport systems inner membrane component [K10238]
* bmpA (TC41_0045): basic membrane lipoprotein [K07335]
* TC41_0043: inner-membrane translocator [K23535]
* TC41_0042: inner-membrane translocator [K23536]
* TC41_0044: ABC transporter related protein [K23537]
* TC41_2588: extracellular solute-binding protein family 1 [K17315]
* rbsB (TC41_0680): periplasmic binding protein/LacI transcriptional regulator [K10439]
* rbsB (TC41_2553): putative sugar ABC transporter periplasmic protein [K10439]
* rbsC (TC41_2555): Monosaccharide-transporting ATPase [K10440]
* rbsA (TC41_2556): ABC transporter related protein [K10441; EC 7.5.2.7]
* TC41_0678: hypothetical protein [K10441; EC 7.5.2.7]
* xylF (TC41_0339): xylose binding protein transport system [K10543]
* xylH (TC41_0341): inner-membrane translocator [K10544]
* TC41_0340: ABC transporter related protein [K10545; EC 7.5.2.10]
* ugpB (TC41_0095): extracellular solute-binding protein family 1 [K05813]
* TC41_0097: binding-protein-dependent transport systems inner membrane component [K05814]
* ugpE (TC41_0096): binding-protein-dependent transport systems inner membrane component [K05815]
* pstS (TC41_2014): phosphate ABC transporter, periplasmic phosphate-binding protein [K02040]
* pstC (TC41_2013): phosphate ABC transporter, inner membrane subunit PstC [K02037]
* pstA (TC41_2012): phosphate ABC transporter, inner membrane subunit PstA [K02038]
* pstB (TC41_2003): phosphate ABC transporter, ATPase subunit [K02036; EC 7.3.2.1]
* TC41_2766: extracellular solute-binding protein family 5 [K15580]
* TC41_2765: binding-protein-dependent transport systems inner membrane component [K15581]
* TC41_2764: binding-protein-dependent transport systems inner membrane component [K15582]
* TC41_2763: oligopeptide/dipeptide ABC transporter, ATPase subunit [K15583]
* TC41_2762: oligopeptide/dipeptide ABC transporter, ATPase subunit [K10823]
* TC41_0307: BioY protein [K03523]
* TC41_0305: ABC transporter related protein [K16785, K16787; EC 7.-.-.-]
* TC41_0306: ABC transporter related protein [K16786; EC 7.-.-.-]
* ftsX (TC41_0534): protein of unknown function DUF214 [K09811]
* ftsE (TC41_0533): cell division ATP-binding protein FtsE [K09812]
* TC41_0833: ABC transporter related protein [K18889]
* TC41_2531: cyclic nucleotide-binding protein [K18889]
* TC41_2564: ABC transporter related protein [K18889]
* TC41_2530: ABC transporter related protein [K18890]
* TC41_0835: ABC transporter related protein [K18890]
* TC41_2563: ABC transporter related protein [K18890]
* TC41_0838: ABC transporter related protein [K18887]
* TC41_0839: ABC transporter related protein [K18888]
* TC41_2040: ABC transporter, CydDC cysteine exporter (CydDC-E) family, permease/ATP-binding protein CydC [K16012]
* TC41_2041: ABC transporter, CydDC cysteine exporter (CydDC-E) family, permease/ATP-binding protein CydD [K16013]

Name of this pathway: ABC transporters - Alicyclobacillus acidocaldarius subsp. acidocaldarius Tc-4-1
KEGG pathway aad02010
Class: Environmental Information Processing > Membrane transport
